Organism: Bos taurus
Category: Metabolite Pathway / Metabolic
Propagated by homology from SMP0018053

## Summary
A triglyceride (TG, triacylglycerol, TAG, or triacylglyceride) is an ester derived from glycerol and three fatty acids. Triglycerides are the main constituents of body fat in humans and other animals, as well as vegetable fat. They are also present in the blood to enable the bidirectional transference of adipose fat and blood glucose from the liver, and are a major component of human skin oils. (Wikipedia) De novo biosynthesis of triglycerides is also known as the phosphatidic acid pathway, and it is mainly associated with the liver and adipose tissue. All membrane-localized enzymes are coloured dark green in the image. First, dihydroxyacetone phosphate (or glycerone phosphate) from glycolysis is used by the cytosolic enzyme glycerol-3-phosphate dehydrogenase [NAD(+)] to synthesize sn-glycerol 3-phosphate. Second, the mitochondrial outer membrane enzyme glycerol-3-phosphate acyltransferase esterifies an acyl-group to the sn-1 position of sn-glycerol 3-phosphate to form 1-acyl-sn-glycerol 3-phosphate (lysophosphatidic acid or LPA). The next three steps are localized to the endoplasmic reticulum membrane. The enzyme 1-acyl-sn-glycerol-3-phosphate acyltransferase converts LPA into phosphatidic acid (1,2-diacyl-sn-glycerol 3-phosphate) by esterifying an acyl-group to the sn-2 position of the glycerol backbone. Next, magnesium-dependent phosphatidate phosphatase catalyzes the conversion of phosphatidic acid into diacylglycerol. Last, the enzyme diacylglycerol O-acyltransferase synthesizes triacylglycerol from diacylglycerol and a fatty acyl-CoA.

## Reactions among these elements
1. Dihydroxyacetone phosphate + NADH => Glycerol 3-phosphate + NAD; catalyst: Glycerol-3-phosphate dehydrogenase [NAD(+)], cytoplasmic (GPD1)
2. LysoPA(16:0/0:0) + Adrenoyl-CoA => Coenzyme A + PA(16:0/22:4(7Z,10Z,13Z,16Z)); catalyst: 1-Acyl-sn-glycerol-3-phosphate acyltransferase (AGPAT1)
3. PA(16:0/22:4(7Z,10Z,13Z,16Z)) + Water => DG(16:0/22:4(7Z,10Z,13Z,16Z)/0:0) + Phosphate; catalyst: Phosphatidate phosphatase
4. DG(16:0/22:4(7Z,10Z,13Z,16Z)/0:0) + Oleoyl-CoA => TG(16:0/22:4(7Z,10Z,13Z,16Z)/18:1(9Z)) + Coenzyme A; catalyst: Diacylglycerol O-acyltransferase

## Proteins
Glycerol-3-phosphate dehydrogenase [NAD(+)], cytoplasmic (GPD1, Q5EA88)

## Metabolites
Adrenoyl-CoA; Coenzyme A; DG(16:0/22:4(7Z,10Z,13Z,16Z)/0:0); Dihydroxyacetone phosphate; Glycerol 3-phosphate; Hydrogen Ion; LysoPA(16:0/0:0); NAD; NADH; Oleoyl-CoA; PA(16:0/22:4(7Z,10Z,13Z,16Z)); Phosphate; TG(16:0/22:4(7Z,10Z,13Z,16Z)/18:1(9Z)); Water

## References
PMID 16305752, PMID 16276094, PMID 11860120, PMID 19393038, PMID 11827942, PMID 12077321

Pathway: De Novo Triacylglycerol Biosynthesis TG(16:0/22:4(7Z,10Z,13Z,16Z)/18:1(9Z)) (SMP0152040)